Pathway: Lysine degradation - Pedobacter sp. FW305-3-2-15-E-R2A2
KEGG pathway pedf00310
Organism: Pedobacter sp. FW305-3-2-15-E-R2A2 (Prokaryotes > Bacteria > Bacteroidota > Pedobacter)
Genes are placed on KEGG's reference pathway by orthology. The organism may not use every step.
Only part of this genome's gene assignments is listed here.
Class: Metabolism > Amino acid metabolism

Reactions:
Acetoacetyl-CoA => Acetyl-CoA. 2 Acetyl-CoA <=> CoA + Acetoacetyl-CoA (R00238, EC 2.3.1.9). Catalysed by acetyl-CoA C-acetyltransferase: AAFF35_07980.
[Dihydrolipoyllysine-residue succinyltransferase] S-glutaryldihydrolipoyllysine => Glutaryl-CoA. Glutaryl-CoA + Enzyme N6-(dihydrolipoyl)lysine <=> CoA + [Dihydrolipoyllysine-residue succinyltransferase] S-glutaryldihydrolipoyllysine (R02571, EC 2.3.1.61). Catalysed by 2-oxoglutarate dehydrogenase E2 component (dihydrolipoamide succinyltransferase): odhB (AAFF35_00930).
Enzyme N6-(dihydrolipoyl)lysine => Enzyme N6-(lipoyl)lysine. Enzyme N6-(dihydrolipoyl)lysine + NAD+ <=> Enzyme N6-(lipoyl)lysine + NADH + H+ (R07618, EC 1.8.1.4). Catalysed by dihydrolipoyl dehydrogenase: lpdA (AAFF35_00950), lpdA (AAFF35_06250).
